succinate to plastoquinol oxidase in an organism or community that the file does not name
Subsystem of GCF_000203855.3_ASM20385v3_genomic (zimmmermann-kogadeeva-group/GEMsembler), a genome-scale metabolic model of an organism or community that the file does not name. It holds 6 reactions and 8 genes.

- Fumarate + Menaquinol 8 => Succinate + Menaquinone 8 in the cytosol. fumarate reductase (EC 1.3.5.1), encoded by NC_004567.2_3105707_3103419 or NC_004567.2_883954_885786 or NC_004567.2_54605_52809 or NC_004567.2_2432448_2431843 or NC_004567.2_2431825_2430719 or NC_004567.2_2890976_2890428 or NC_004567.2_1304252_1304854 or NC_004567.2_1305712_1307262.
- Succinate + Ubiquinone-8 => Fumarate + Ubiquinol-8 in the cytosol. fumarate reductase complex (i.e. FRD, involved in anaerobic respiration, repressed in aerobic respiration) (EC 1.3.5.1), encoded by NC_004567.2_1305712_1307262.
- Fumarate + 2-Demethylmenaquinol 8 => Succinate + 2-Demethylmenaquinone 8 in the cytosol. fumarate reductase (EC 1.3.5.1), encoded by NC_004567.2_3105707_3103419 or NC_004567.2_883954_885786 or NC_004567.2_54605_52809 or NC_004567.2_2432448_2431843 or NC_004567.2_2431825_2430719 or NC_004567.2_2890976_2890428 or NC_004567.2_1304252_1304854 or NC_004567.2_1305712_1307262.
- Succinate + Ubiquinone-6 => Fumarate + Ubiquinol-6 in the cytosol. Succinic dehydrogenase (EC 1.3.5.1), encoded by NC_004567.2_1305712_1307262.
- Fumarate [cytosol] + mql7 [extracellular space] <=> Succinate [cytosol] + Menaquinone 7 [extracellular space]. succinate dehydrogenase (menaquinol 7:0 proton) (EC 1.3.5.1), encoded by NC_004567.2_3105707_3103419 or NC_004567.2_883954_885786 or NC_004567.2_54605_52809 or NC_004567.2_2432448_2431843 or NC_004567.2_2431825_2430719 or NC_004567.2_2890976_2890428 or NC_004567.2_1304252_1304854 or NC_004567.2_1305712_1307262.
- Fumarate [cytosol] + methymenaquinol 7 [extracellular space] => Succinate [cytosol] + methylmenaquinone 7 [extracellular space]. succinate dehydrogenase (methylmenaquinol 7: 0proton) (EC 1.3.5.1), encoded by NC_004567.2_3105707_3103419 or NC_004567.2_883954_885786 or NC_004567.2_54605_52809 or NC_004567.2_2432448_2431843 or NC_004567.2_2431825_2430719 or NC_004567.2_2890976_2890428 or NC_004567.2_1304252_1304854 or NC_004567.2_1305712_1307262.

Genes: NC_004567.2_3105707_3103419, NC_004567.2_883954_885786, NC_004567.2_54605_52809, NC_004567.2_2432448_2431843, NC_004567.2_2431825_2430719, NC_004567.2_2890976_2890428, NC_004567.2_1304252_1304854, NC_004567.2_1305712_1307262